Pentose and glucuronate interconversions in Peptostreptococcus anaerobius (metagenomic species pangenome msp_0935)
Subsystem of Gut microbiome atlas model msp_0935, a genome-scale metabolic model of Peptostreptococcus anaerobius (metagenomic species pangenome msp_0935). It holds 8 reactions.
The model file names no subsystems; reactions are grouped by the subsystem or pathway that their identifiers have in BiGG, VMH, KEGG or MetaCyc, so a group may be only a fragment of its pathway.

reaction | equation | compartment | EC | gene rule | PMID
rxn00196: 2,5-dioxopentanoate:NADP+ 5-oxidoreductase | H2O + NADP + 2,5-Dioxopentanoate -> NADPH + 2-Oxoglutarate + 2 H+ | cytosol | 1.2.1.26 | - | -
rxn00211: UDPglucose:NAD+ oxidoreductase | H2O + 2 NAD + UDP-glucose -> 2 NADH + 3 H+ + UDPglucuronate | cytosol | 1.1.1.22 | - | -
rxn01124: 2-Dehydro-3-deoxy-D-gluconate:NAD+ 5-oxidoreductase | NADH + H+ + 2,5-Diketo-3-deoxy-D-gluconate -> NAD + 2-keto-3-deoxygluconate | cytosol | 1.1.1.125, 1.1.1.127 | - | -
rxn01753: D-Xylonate hydro-lyase | D-Xylonate -> H2O + 2-Dehydro-3-deoxy-D-xylonate | cytosol | 4.2.1.82 | - | -
rxn01911: 3-Dehydro-L-gulonate:NAD+ 2-oxidoreductase | NADH + H+ + 2,3-Dioxo-L-gulonate -> NAD + 3-Dehydro-L-gulonate | cytosol | 1.1.1.130 | - | -
rxn01912: 3-Dehydro-L-gulonate:NADP+ 2-oxidoreductase | NADPH + H+ + 2,3-Dioxo-L-gulonate -> NADP + 3-Dehydro-L-gulonate | cytosol | 1.1.1.130 | - | -
rxn06005: beta-D-Glucuronoside glucuronosohydrolase | H2O + Glucuronide -> Alcohol + Glucuronate | cytosol | 3.2.1.31 | - | -
rxn01080: D-Glucuronate ketol-isomerase | Glucuronate <-> D-Fructuronate | cytosol | 5.3.1.12 | - | -